Pathway: Metabolic pathways - Pseudomonas putida F1 (part 5 of 10)
KEGG pathway ppf01100
Organism: Pseudomonas putida F1 (Prokaryotes > Bacteria > other Gammaproteobacteria > Pseudomonas)
Derived from the reference map by orthology, which does not show that the pathway is active here.

Proline degradation, proline => glutamate (module M00970, complete in this genome):
2. (S)-1-Pyrroline-5-carboxylate <=> L-Glutamate 5-semialdehyde. L-Glutamate 5-semialdehyde <=> (S)-1-Pyrroline-5-carboxylate + H2O (R03314). Non-enzymatic.
3. L-Glutamate 5-semialdehyde <=> L-Glutamate. L-Glutamate 5-semialdehyde + NADP+ + H2O <=> L-Glutamate + NADPH + H+ (R13148, EC 1.2.1.88). Catalysed by RHH-type transcriptional regulator, proline utilization regulon repressor / proline dehydrogenase / delta 1-pyrroline-5-carboxylate dehydrogenase: Pput_4819.

Cobalamin biosynthesis, anaerobic, uroporphyrinogen III => sirohydrochlorin => cobyrinate a,c-diamide (module M00924, partly present):
1. Uroporphyrinogen III <=> Precorrin 2. Reaction R03194 (Pput_1834, Pput_3650, Pput_0210), as in step 6 of module M00846.
2. Precorrin 2 <=> Sirohydrochlorin. Reaction R03947 (Pput_1834), as in step 7 of module M00846.
3. Sirohydrochlorin <=> Cobalt-sirohydrochlorin. Reaction R05807. No gene is listed for this step.
4. Cobalt-sirohydrochlorin <=> Cobalt-factor III. Cobalt-sirohydrochlorin + S-Adenosyl-L-methionine <=> Cobalt-factor III + S-Adenosyl-L-homocysteine (R05808, EC 2.1.1.151). Catalysed by precorrin-2/cobalt-factor-2 C20-methyltransferase: Pput_4705.
5. Cobalt-factor III <=> Cobalt-precorrin 4. S-Adenosyl-L-methionine + Cobalt-factor III + Reduced acceptor <=> S-Adenosyl-L-homocysteine + Cobalt-precorrin 4 + Acceptor (R11580, EC 2.1.1.272). Catalysed by cobalt-precorrin 5A hydrolase / cobalt-factor III methyltransferase / precorrin-3B C17-methyltransferase: Pput_4704.
6. Cobalt-precorrin 4 <=> Cobalt-precorrin 5A. Cobalt-precorrin 4 + S-Adenosyl-L-methionine <=> Cobalt-precorrin 5A + S-Adenosyl-L-homocysteine (R05810, EC 2.1.1.271). Catalysed by precorrin-4/cobalt-precorrin-4 C11-methyltransferase: Pput_2352.
7. Cobalt-precorrin 5A <=> Cobalt-precorrin 5B. Cobalt-precorrin 5A + H2O <=> Cobalt-precorrin 5B + Acetaldehyde (R07772, EC 3.7.1.12). Catalysed by cobalt-precorrin 5A hydrolase: Pput_2353; cobalt-precorrin 5A hydrolase / cobalt-factor III methyltransferase / precorrin-3B C17-methyltransferase: Pput_4704.
8. Cobalt-precorrin 5B <=> Cobalt-precorrin 6. Cobalt-precorrin 5B + S-Adenosyl-L-methionine <=> Cobalt-precorrin 6 + S-Adenosyl-L-homocysteine (R07773, EC 2.1.1.195). Catalysed by cobalt-precorrin-5B (C1)-methyltransferase: Pput_4709.
9. Cobalt-precorrin 6 <=> Cobalt-dihydro-precorrin 6. Cobalt-precorrin 6 + NADH + H+ <=> Cobalt-dihydro-precorrin 6 + NAD+ (R05812, EC 1.3.1.106). Catalysed by precorrin-6A/cobalt-precorrin-6A reductase: Pput_4710.
10. Cobalt-dihydro-precorrin 6 <=> Cobalt-precorrin 7. Cobalt-dihydro-precorrin 6 + S-Adenosyl-L-methionine <=> Cobalt-precorrin 7 + S-Adenosyl-L-homocysteine + CO2 (R07774, EC 2.1.1.196). Catalysed by precorrin-6B C5,15-methyltransferase / cobalt-precorrin-6B C5,C15-methyltransferase: Pput_4708.
11. Cobalt-precorrin 7 <=> Cobalt-precorrin 8. Cobalt-precorrin 7 + S-Adenosyl-L-methionine <=> Cobalt-precorrin 8 + S-Adenosyl-L-homocysteine (R07775, EC 2.1.1.289). Catalysed by precorrin-6B C5,15-methyltransferase / cobalt-precorrin-6B C5,C15-methyltransferase: Pput_4708.
12. Cobalt-precorrin 8 <=> Cobyrinate (R05814, EC 5.4.99.60). Catalysed by precorrin-8X/cobalt-precorrin-8 methylmutase: Pput_4706.
13. Cobyrinate <=> Cob(II)yrinate a,c diamide. Cobyrinate + 2 L-Glutamine + 2 ATP + 2 H2O <=> Cob(II)yrinate a,c diamide + 2 L-Glutamate + 2 ADP + 2 Orthophosphate (R05815, EC 6.3.5.11). Catalysed by cobyrinic acid a,c-diamide synthase: Pput_4046.

Tetrahydrofolate biosynthesis, GTP => THF (module M00126, partly present):
1. GTP <=> Formamidopyrimidine nucleoside triphosphate. Reaction R00428 (Pput_3207, Pput_3888, Pput_2420), as in step 1 of module M00988.
2. Formamidopyrimidine nucleoside triphosphate <=> 2,5-Diaminopyrimidine nucleoside triphosphate. Reaction R05046 (Pput_3207, Pput_3888, Pput_2420), as in step 2 of module M00988.
3. 2,5-Diaminopyrimidine nucleoside triphosphate <=> 2,5-Diamino-6-(5'-triphosphoryl-3',4'-trihydroxy-2'-oxopentyl)-amino-4-oxopyrimidine. Reaction R05048 (Pput_3207, Pput_3888, Pput_2420), as in step 3 of module M00988.
4. 2,5-Diamino-6-(5'-triphosphoryl-3',4'-trihydroxy-2'-oxopentyl)-amino-4-oxopyrimidine <=> 7,8-Dihydroneopterin 3'-triphosphate. Reaction R04639 (Pput_3207, Pput_3888, Pput_2420), as in step 4 of module M00988.
5. 7,8-Dihydroneopterin 3'-triphosphate <=> Dihydroneopterin phosphate. Reaction R04638. No gene is listed for this step.
6. Dihydroneopterin phosphate <=> 7,8-Dihydroneopterin. Reaction R04621. No gene is listed for this step.
7. 7,8-Dihydroneopterin <=> 6-(Hydroxymethyl)-7,8-dihydropterin. 7,8-Dihydroneopterin <=> Glycolaldehyde + 6-(Hydroxymethyl)-7,8-dihydropterin (R03504, EC 4.1.2.25). Catalysed by 7,8-dihydroneopterin aldolase/epimerase/oxygenase: Pput_0426.
8. 6-(Hydroxymethyl)-7,8-dihydropterin <=> 6-Hydroxymethyl-7,8-dihydropterin diphosphate. ATP + 6-(Hydroxymethyl)-7,8-dihydropterin <=> AMP + 6-Hydroxymethyl-7,8-dihydropterin diphosphate (R03503, EC 2.7.6.3). Catalysed by 2-amino-4-hydroxy-6-hydroxymethyldihydropteridine diphosphokinase: Pput_0427, Pput_4563.
9. From the product of step 7: 6-(Hydroxymethyl)-7,8-dihydropterin <=> Dihydropteroate. 6-(Hydroxymethyl)-7,8-dihydropterin + 4-Aminobenzoate <=> Dihydropteroate + H2O (R03066, EC 2.5.1.15). Catalysed by dihydropteroate synthase: Pput_4583.
10. From the product of step 8: 6-Hydroxymethyl-7,8-dihydropterin diphosphate <=> Dihydropteroate. 6-Hydroxymethyl-7,8-dihydropterin diphosphate + 4-Aminobenzoate <=> Diphosphate + Dihydropteroate (R03067, EC 2.5.1.15). Catalysed by dihydropteroate synthase: Pput_4583.
11. Dihydropteroate <=> Dihydrofolate. ATP + Dihydropteroate + L-Glutamate <=> ADP + Orthophosphate + Dihydrofolate (R02237, EC 6.3.2.12, 6.3.2.17). Catalysed by dihydrofolate synthase / folylpolyglutamate synthase: Pput_3764.
12. Dihydrofolate <=> Tetrahydrofolate. Tetrahydrofolate + NAD+ <=> Dihydrofolate + NADH + H+ (R00936, EC 1.5.1.3). Catalysed by dihydrofolate reductase: Pput_5005; dihydromonapterin reductase / dihydrofolate reductase: Pput_4493. Alternatively: Tetrahydrofolate + NADP+ <=> Dihydrofolate + NADPH + H+ (R00939, EC 1.5.1.3). Catalysed by dihydrofolate reductase: Pput_5005; dihydromonapterin reductase / dihydrofolate reductase: Pput_4493.

Cobalamin biosynthesis, aerobic, uroporphyrinogen III => precorrin 2 => cobyrinate a,c-diamide (module M00925, partly present):
1. Uroporphyrinogen III <=> Precorrin 2. Reaction R03194 (Pput_1834, Pput_3650, Pput_0210), as in step 6 of module M00846.
2. Precorrin 2 <=> Precorrin 3A. S-Adenosyl-L-methionine + Precorrin 2 <=> S-Adenosyl-L-homocysteine + Precorrin 3A + H+ (R03948, EC 2.1.1.130). Catalysed by precorrin-2/cobalt-factor-2 C20-methyltransferase: Pput_4705.
3. Precorrin 3A <=> Precorrin 3B. Precorrin 3A + Oxygen + NADH + H+ <=> Precorrin 3B + NAD+ + H2O (R05217, EC 1.14.13.83). Catalysed by precorrin-3B synthase: Pput_4707.
4. Precorrin 3B <=> Precorrin 4. S-Adenosyl-L-methionine + Precorrin 3B <=> S-Adenosyl-L-homocysteine + Precorrin 4 (R05180, EC 2.1.1.131). Catalysed by cobalt-precorrin 5A hydrolase / cobalt-factor III methyltransferase / precorrin-3B C17-methyltransferase: Pput_4704.
5. Precorrin 4 <=> Precorrin 5. S-Adenosyl-L-methionine + Precorrin 4 <=> S-Adenosyl-L-homocysteine + Precorrin 5 (R05181, EC 2.1.1.133). Catalysed by precorrin-4/cobalt-precorrin-4 C11-methyltransferase: Pput_2352.
6. Precorrin 5 <=> Precorrin 6X. Precorrin 6X + Acetate + S-Adenosyl-L-homocysteine <=> Precorrin 5 + S-Adenosyl-L-methionine + H2O (R05219, EC 2.1.1.152). Catalysed by precorrin-6A synthase: Pput_2000.
7. Precorrin 6X <=> Precorrin 6Y. Precorrin 6Y + NADP+ <=> Precorrin 6X + NADPH + H+ (R05150, EC 1.3.1.54). Catalysed by precorrin-6A/cobalt-precorrin-6A reductase: Pput_4710.
8. Precorrin 6Y <=> Precorrin 8X. 2 S-Adenosyl-L-methionine + Precorrin 6Y <=> 2 S-Adenosyl-L-homocysteine + Precorrin 8X + CO2 (R05149, EC 2.1.1.132). Catalysed by precorrin-6B C5,15-methyltransferase / cobalt-precorrin-6B C5,C15-methyltransferase: Pput_4708.
9. Precorrin 8X <=> Hydrogenobyrinate (R05177, EC 5.4.99.61). Catalysed by precorrin-8X/cobalt-precorrin-8 methylmutase: Pput_4706.
10. Hydrogenobyrinate <=> Hydrogenobyrinate a,c diamide. Hydrogenobyrinate + 2 L-Glutamine + 2 ATP + 2 H2O <=> Hydrogenobyrinate a,c diamide + 2 Orthophosphate + 2 L-Glutamate + 2 ADP (R05224, EC 6.3.5.9). Catalysed by cobyrinic acid a,c-diamide synthase: Pput_4046.
11. Hydrogenobyrinate a,c diamide <=> Cob(II)yrinate a,c diamide. Hydrogenobyrinate a,c diamide + Cobalt ion + ATP + H2O <=> Cob(II)yrinate a,c diamide + Orthophosphate + ADP + H+ (R05227, EC 6.6.1.2). Catalysed by cobaltochelatase CobN: Pput_2269.

Reductive citrate cycle (Arnon-Buchanan cycle) (module M00173, partly present):
1. Acetyl-CoA <=> Pyruvate. Reaction R01196 or R10866. No gene is listed for this step.
2. Pyruvate <=> Phosphoenolpyruvate. ATP + Pyruvate + H2O <=> AMP + Phosphoenolpyruvate + Orthophosphate (R00199, EC 2.7.9.2). Catalysed by pyruvate, water dikinase: Pput_3658.
3. Phosphoenolpyruvate <=> Oxaloacetate. Orthophosphate + Oxaloacetate <=> H2O + Phosphoenolpyruvate + CO2 (R00345, EC 4.1.1.31). Catalysed by phosphoenolpyruvate carboxylase: Pput_4217.
- Alternative to steps 2-3: Pyruvate <=> Oxaloacetate. ATP + Pyruvate + HCO3- <=> ADP + Orthophosphate + Oxaloacetate (R00344, EC 6.4.1.1). Catalysed by pyruvate carboxylase subunit A: Pput_5256; pyruvate carboxylase subunit B: Pput_5255.
4. Oxaloacetate <=> (S)-Malate. Reaction R00342 (Pput_0687), as in step 10 of module M00009.
5. (S)-Malate <=> Fumarate. Reaction R01082 (Pput_0936, Pput_0984, Pput_3959), as in step 9 of module M00009.
6. Fumarate <=> Succinate. Reaction R02164 (Pput_1663, Pput_1664, Pput_1661, Pput_1662), as in step 8 of module M00009.
7. Succinate <=> Succinyl-CoA. Reaction R00405 (Pput_1669, Pput_1668), as in step 7 of module M00009.
8. Succinyl-CoA <=> 2-Oxoglutarate. Reaction R01197. No gene is listed for this step.
9. 2-Oxoglutarate <=> Isocitrate. Reaction R00267 (Pput_1821, Pput_1822), as in step 3 of module M00009.
10. Isocitrate <=> cis-Aconitate. Reaction R01900 (Pput_3627, Pput_3431), as in step 2 of module M00009.
11. cis-Aconitate <=> Citrate. Reaction R01325 (Pput_3627, Pput_3431), as in step 2 of module M00009.
12. Citrate <=> (3S)-Citryl-CoA. Reaction R01322. No gene is listed for this step.
13. (3S)-Citryl-CoA <=> Oxaloacetate + Acetyl-CoA. Reaction R00354. No gene is listed for this step.

KDO2-lipid A biosynthesis, Raetz pathway, LpxL-LpxM type (module M00060, partly present):
1. UDP-N-acetyl-alpha-D-glucosamine <=> UDP-3-O-(3-hydroxytetradecanoyl)-N-acetylglucosamine. (3R)-3-Hydroxytetradecanoyl-[acyl-carrier protein] + UDP-N-acetyl-alpha-D-glucosamine <=> Acyl-carrier protein + UDP-3-O-(3-hydroxytetradecanoyl)-N-acetylglucosamine (R04567, EC 2.3.1.129). Catalysed by UDP-N-acetylglucosamine acyltransferase: Pput_4174.
2. UDP-3-O-(3-hydroxytetradecanoyl)-N-acetylglucosamine <=> UDP-3-O-(3-hydroxytetradecanoyl)-D-glucosamine. UDP-3-O-(3-hydroxytetradecanoyl)-N-acetylglucosamine + H2O <=> UDP-3-O-(3-hydroxytetradecanoyl)-D-glucosamine + Acetate (R04587, EC 3.5.1.108). Catalysed by UDP-3-O-[3-hydroxymyristoyl] N-acetylglucosamine deacetylase: Pput_4381.
3. UDP-3-O-(3-hydroxytetradecanoyl)-D-glucosamine <=> UDP-2,3-bis(3-hydroxytetradecanoyl)glucosamine. UDP-3-O-(3-hydroxytetradecanoyl)-D-glucosamine + (3R)-3-Hydroxytetradecanoyl-[acyl-carrier protein] <=> UDP-2,3-bis(3-hydroxytetradecanoyl)glucosamine + Acyl-carrier protein (R04550, EC 2.3.1.191). Catalysed by UDP-3-O-[3-hydroxymyristoyl] glucosamine N-acyltransferase: Pput_4176.
4. UDP-2,3-bis(3-hydroxytetradecanoyl)glucosamine <=> Lipid X. UDP-2,3-bis(3-hydroxytetradecanoyl)glucosamine + H2O <=> UMP + Lipid X (R04549, EC 3.6.1.54). Catalysed by UDP-2,3-diacylglucosamine hydrolase: Pput_2789.
5. UDP-2,3-bis(3-hydroxytetradecanoyl)glucosamine + Lipid X <=> Lipid A disaccharide. UDP-2,3-bis(3-hydroxytetradecanoyl)glucosamine + Lipid X <=> UDP + Lipid A disaccharide (R04606, EC 2.4.1.182). Catalysed by lipid-A-disaccharide synthase: Pput_4173.
6. Lipid A disaccharide <=> 2,3,2'3'-Tetrakis(3-hydroxytetradecanoyl)-D-glucosaminyl-1,6-beta-D-glucosamine 1,4'-bisphosphate. ATP + Lipid A disaccharide <=> ADP + 2,3,2'3'-Tetrakis(3-hydroxytetradecanoyl)-D-glucosaminyl-1,6-beta-D-glucosamine 1,4'-bisphosphate (R04657, EC 2.7.1.130). Catalysed by tetraacyldisaccharide 4'-kinase: Pput_3814.
7. 2,3,2'3'-Tetrakis(3-hydroxytetradecanoyl)-D-glucosaminyl-1,6-beta-D-glucosamine 1,4'-bisphosphate <=> 3-Deoxy-D-manno-octulosonyl-lipid IV(A). 2,3,2'3'-Tetrakis(3-hydroxytetradecanoyl)-D-glucosaminyl-1,6-beta-D-glucosamine 1,4'-bisphosphate + CMP-3-deoxy-D-manno-octulosonate <=> 3-Deoxy-D-manno-octulosonyl-lipid IV(A) + CMP (R04658, EC 2.4.99.12). Catalysed by 3-deoxy-D-manno-octulosonic-acid transferase: Pput_4800.
8. 3-Deoxy-D-manno-octulosonyl-lipid IV(A) <=> KDO2-lipid IVA. 3-Deoxy-D-manno-octulosonyl-lipid IV(A) + CMP-3-deoxy-D-manno-octulosonate <=> KDO2-lipid IVA + CMP (R05074, EC 2.4.99.13). Catalysed by 3-deoxy-D-manno-octulosonic-acid transferase: Pput_4800.
9. KDO2-lipid IVA <=> Lauroyl-KDO2-lipid IV(A). Dodecanoyl-[acyl-carrier protein] + KDO2-lipid IVA <=> Lauroyl-KDO2-lipid IV(A) + Acyl-carrier protein (R05146, EC 2.3.1.241). Catalysed by Kdo2-lipid IVA lauroyltransferase/acyltransferase: Pput_0079, Pput_3984.
10. Lauroyl-KDO2-lipid IV(A) <=> KDO2-lipid A. Reaction R05075. No gene is listed for this step.

Phenylacetate degradation, phenylaxetate => acetyl-CoA/succinyl-CoA (module M00878, partly present):
1. Phenylacetic acid <=> Phenylacetyl-CoA. ATP + Phenylacetic acid + CoA <=> AMP + Diphosphate + Phenylacetyl-CoA (R02539, EC 6.2.1.30). Catalysed by phenylacetate-CoA ligase: Pput_2480.
2. Phenylacetyl-CoA <=> 2-(1,2-Epoxy-1,2-dihydrophenyl)acetyl-CoA. Phenylacetyl-CoA + Oxygen + NADPH + H+ <=> 2-(1,2-Epoxy-1,2-dihydrophenyl)acetyl-CoA + H2O + NADP+ (R09838, EC 1.14.13.149). Catalysed by ring-1,2-phenylacetyl-CoA epoxidase subunit PaaA: Pput_2481; ring-1,2-phenylacetyl-CoA epoxidase subunit PaaB: Pput_2482; ring-1,2-phenylacetyl-CoA epoxidase subunit PaaC: Pput_2483; ring-1,2-phenylacetyl-CoA epoxidase subunit PaaD: Pput_2484; ring-1,2-phenylacetyl-CoA epoxidase subunit PaaE: Pput_2485.
3. 2-(1,2-Epoxy-1,2-dihydrophenyl)acetyl-CoA <=> 2-Oxepin-2(3H)-ylideneacetyl-CoA (R09837, EC 5.3.3.18). Catalysed by 2-(1,2-epoxy-1,2-dihydrophenyl)acetyl-CoA isomerase: Pput_2037, Pput_2476.
4. 2-Oxepin-2(3H)-ylideneacetyl-CoA <=> 3-Oxo-5,6-dehydrosuberyl-CoA semialdehyde. 2-Oxepin-2(3H)-ylideneacetyl-CoA + H2O <=> 3-Oxo-5,6-dehydrosuberyl-CoA semialdehyde (R09836, EC 3.3.2.12). Catalysed by oxepin-CoA hydrolase / 3-oxo-5,6-dehydrosuberyl-CoA semialdehyde dehydrogenase: Pput_2489.
5. 3-Oxo-5,6-dehydrosuberyl-CoA semialdehyde <=> 3-Oxo-5,6-dehydrosuberyl-CoA. 3-Oxo-5,6-dehydrosuberyl-CoA semialdehyde + NADP+ + H2O <=> 3-Oxo-5,6-dehydrosuberyl-CoA + NADPH + H+ (R09820, EC 1.2.1.91). Catalysed by oxepin-CoA hydrolase / 3-oxo-5,6-dehydrosuberyl-CoA semialdehyde dehydrogenase: Pput_2489.
6. 3-Oxo-5,6-dehydrosuberyl-CoA <=> 5-Carboxy-2-pentenoyl-CoA. 3-Oxo-5,6-dehydrosuberyl-CoA + CoA <=> 5-Carboxy-2-pentenoyl-CoA + Acetyl-CoA (R09839, EC 2.3.1.223). Catalysed by 2-(1,2-epoxy-1,2-dihydrophenyl)acetyl-CoA isomerase: Pput_2037, Pput_2476.
7. 5-Carboxy-2-pentenoyl-CoA <=> (3S)-3-Hydroxyadipyl-CoA. 5-Carboxy-2-pentenoyl-CoA + H2O <=> (3S)-3-Hydroxyadipyl-CoA (R06942, EC 4.2.1.17). Catalysed by enoyl-CoA hydratase: Pput_2475, Pput_3521; 3-hydroxyacyl-CoA dehydrogenase / enoyl-CoA hydratase / 3-hydroxybutyryl-CoA epimerase / enoyl-CoA isomerase: Pput_3606.
8. (3S)-3-Hydroxyadipyl-CoA <=> 3-Oxoadipyl-CoA. (3S)-3-Hydroxyadipyl-CoA + NAD+ <=> 3-Oxoadipyl-CoA + NADH + H+ (R06941, EC 1.1.1.157, 1.1.1.35). Catalysed by 3-hydroxybutyryl-CoA dehydrogenase: Pput_2008, Pput_2477; 3-hydroxyacyl-CoA dehydrogenase / enoyl-CoA hydratase / 3-hydroxybutyryl-CoA epimerase / enoyl-CoA isomerase: Pput_3606.
9. 3-Oxoadipyl-CoA <=> Succinyl-CoA. Succinyl-CoA + Acetyl-CoA <=> CoA + 3-Oxoadipyl-CoA (R00829, EC 2.3.1.16). Catalysed by acetyl-CoA acyltransferase: Pput_3605.

C5 isoprenoid biosynthesis, non-mevalonate pathway (module M00096, partly present):
1. D-Glyceraldehyde 3-phosphate + Pyruvate <=> 1-Deoxy-D-xylulose 5-phosphate. Pyruvate + D-Glyceraldehyde 3-phosphate <=> 1-Deoxy-D-xylulose 5-phosphate + CO2 (R05636, EC 2.2.1.7). Catalysed by 1-deoxy-D-xylulose-5-phosphate synthase: Pput_0561.
2. 1-Deoxy-D-xylulose 5-phosphate <=> 2-C-Methyl-D-erythritol 4-phosphate. 2-C-Methyl-D-erythritol 4-phosphate + NADP+ <=> 1-Deoxy-D-xylulose 5-phosphate + NADPH + H+ (R05688, EC 1.1.1.267). Catalysed by 1-deoxy-D-xylulose-5-phosphate reductoisomerase: Pput_4180.
3. 2-C-Methyl-D-erythritol 4-phosphate <=> 4-(Cytidine 5'-diphospho)-2-C-methyl-D-erythritol. 2-C-Methyl-D-erythritol 4-phosphate + CTP <=> 4-(Cytidine 5'-diphospho)-2-C-methyl-D-erythritol + Diphosphate (R05633, EC 2.7.7.60). Catalysed by 2-C-methyl-D-erythritol 4-phosphate cytidylyltransferase: Pput_4163.
4. 4-(Cytidine 5'-diphospho)-2-C-methyl-D-erythritol <=> 2-Phospho-4-(cytidine 5'-diphospho)-2-C-methyl-D-erythritol. 4-(Cytidine 5'-diphospho)-2-C-methyl-D-erythritol + ATP <=> 2-Phospho-4-(cytidine 5'-diphospho)-2-C-methyl-D-erythritol + ADP (R05634, EC 2.7.1.148). Catalysed by 4-diphosphocytidyl-2-C-methyl-D-erythritol kinase: Pput_0757.
5. 2-Phospho-4-(cytidine 5'-diphospho)-2-C-methyl-D-erythritol <=> 2-C-Methyl-D-erythritol 2,4-cyclodiphosphate. 2-Phospho-4-(cytidine 5'-diphospho)-2-C-methyl-D-erythritol <=> 2-C-Methyl-D-erythritol 2,4-cyclodiphosphate + CMP (R05637, EC 4.6.1.12). Catalysed by 2-C-methyl-D-erythritol 2,4-cyclodiphosphate synthase: Pput_4159.
6. 2-C-Methyl-D-erythritol 2,4-cyclodiphosphate <=> 1-Hydroxy-2-methyl-2-butenyl 4-diphosphate. 2-C-Methyl-D-erythritol 2,4-cyclodiphosphate + 2 Reduced ferredoxin <=> 1-Hydroxy-2-methyl-2-butenyl 4-diphosphate + H2O + 2 Oxidized ferredoxin (R08689, EC 1.17.7.1). Catalysed by (E)-4-hydroxy-3-methylbut-2-enyl-diphosphate synthase: Pput_0883. Alternatively: 1-Hydroxy-2-methyl-2-butenyl 4-diphosphate + H2O + Oxidized flavodoxin <=> 2-C-Methyl-D-erythritol 2,4-cyclodiphosphate + Reduced flavodoxin (R10859, EC 1.17.7.3). Catalysed by (E)-4-hydroxy-3-methylbut-2-enyl-diphosphate synthase: Pput_0883.
7. 1-Hydroxy-2-methyl-2-butenyl 4-diphosphate <=> Isopentenyl diphosphate. 1-Hydroxy-2-methyl-2-butenyl 4-diphosphate + 2 Reduced ferredoxin + 2 H+ <=> Isopentenyl diphosphate + 2 Oxidized ferredoxin + H2O (R05884, EC 1.17.7.4). Catalysed by 4-hydroxy-3-methylbut-2-en-1-yl diphosphate reductase: Pput_0647.
8. Isopentenyl diphosphate <=> Dimethylallyl diphosphate. Reaction R01123. No gene is listed for this step.

Pimeloyl-ACP biosynthesis, BioC-BioH pathway, malonyl-ACP => pimeloyl-ACP (module M00572, partly present):
1. Malonyl-[acyl-carrier protein] <=> Malonyl-[acp] methyl ester. S-Adenosyl-L-methionine + Malonyl-[acyl-carrier protein] <=> S-Adenosyl-L-homocysteine + Malonyl-[acp] methyl ester (R09543, EC 2.1.1.197). Catalysed by malonyl-CoA O-methyltransferase: Pput_0391.
2. Malonyl-[acp] methyl ester <=> 3-Ketoglutaryl-[acp] methyl ester. Malonyl-[acp] methyl ester + Malonyl-[acyl-carrier protein] <=> 3-Ketoglutaryl-[acp] methyl ester + CO2 + Acyl-carrier protein (R10115, EC 2.3.1.179, 2.3.1.41). Catalysed by 3-oxoacyl-[acyl-carrier-protein] synthase I: Pput_1693; 3-oxoacyl-[acyl-carrier-protein] synthase II: Pput_2422, Pput_2974, Pput_2975, Pput_3798.
3. 3-Ketoglutaryl-[acp] methyl ester <=> 3-Hydroxyglutaryl-[acp] methyl ester. 3-Ketoglutaryl-[acp] methyl ester + NADPH + H+ <=> 3-Hydroxyglutaryl-[acp] methyl ester + NADP+ (R10116, EC 1.1.1.100). Catalysed by 3-oxoacyl-[acyl-carrier protein] reductase: Pput_0620, Pput_2972, Pput_3177, Pput_3800, Pput_3860.
4. 3-Hydroxyglutaryl-[acp] methyl ester <=> Enoylglutaryl-[acp] methyl ester. 3-Hydroxyglutaryl-[acp] methyl ester <=> Enoylglutaryl-[acp] methyl ester + H2O (R10117, EC 4.2.1.59). Catalysed by 3-hydroxyacyl-[acyl-carrier-protein] dehydratase: Pput_4175.
5. Enoylglutaryl-[acp] methyl ester <=> Glutaryl-[acp] methyl ester. Reaction R10118. No gene is listed for this step.
6. Glutaryl-[acp] methyl ester <=> 3-Ketopimeloyl-[acp] methyl ester. Glutaryl-[acp] methyl ester + Malonyl-[acyl-carrier protein] <=> 3-Ketopimeloyl-[acp] methyl ester + CO2 + Acyl-carrier protein (R10119, EC 2.3.1.179, 2.3.1.41). Catalysed by 3-oxoacyl-[acyl-carrier-protein] synthase I: Pput_1693; 3-oxoacyl-[acyl-carrier-protein] synthase II: Pput_2422, Pput_2974, Pput_2975, Pput_3798.
7. 3-Ketopimeloyl-[acp] methyl ester <=> 3-Hydroxypimeloyl-[acp] methyl ester. 3-Ketopimeloyl-[acp] methyl ester + NADPH + H+ <=> 3-Hydroxypimeloyl-[acp] methyl ester + NADP+ (R10120, EC 1.1.1.100). Catalysed by 3-oxoacyl-[acyl-carrier protein] reductase: Pput_0620, Pput_2972, Pput_3177, Pput_3800, Pput_3860.
8. 3-Hydroxypimeloyl-[acp] methyl ester <=> Enoylpimeloyl-[acp] methyl ester. 3-Hydroxypimeloyl-[acp] methyl ester <=> Enoylpimeloyl-[acp] methyl ester + H2O (R10121, EC 4.2.1.59). Catalysed by 3-hydroxyacyl-[acyl-carrier-protein] dehydratase: Pput_4175.
9. Enoylpimeloyl-[acp] methyl ester <=> Pimeloyl-[acyl-carrier protein] methyl ester. Reaction R10122. No gene is listed for this step.
10. Pimeloyl-[acyl-carrier protein] methyl ester <=> Pimeloyl-[acyl-carrier protein]. Pimeloyl-[acyl-carrier protein] methyl ester + H2O <=> Pimeloyl-[acyl-carrier protein] + Methanol (R09725, EC 3.1.1.85). Catalysed by pimeloyl-[acyl-carrier protein] methyl ester esterase: Pput_0390.

Thiamine biosynthesis, prokaryotes, AIR (+ DXP/glycine) => TMP/TPP (module M00895, partly present):
1. Sulfur-carrier protein <=> Adenylyl-[sulfur-carrier protein]. Reaction R07459. No gene is listed for this step.
2. Adenylyl-[sulfur-carrier protein] <=> Thiocarboxy-[sulfur-carrier protein]. [Enzyme]-S-sulfanylcysteine + Adenylyl-[sulfur-carrier protein] + Reduced acceptor <=> AMP + Thiocarboxy-[sulfur-carrier protein] + [Enzyme]-cysteine + Acceptor (R07461, EC 2.8.1.4). Catalysed by tRNA uracil 4-sulfurtransferase: Pput_4919.
3. New starting compound: Glycine <=> Iminoglycine. Glycine + Oxygen <=> Iminoglycine + Hydrogen peroxide (R07463, EC 1.4.3.19). Catalysed by glycine oxidase: Pput_0652.
4. 1-Deoxy-D-xylulose 5-phosphate + Iminoglycine + Thiocarboxy-[sulfur-carrier protein] <=> 2-[(2R,5Z)-2-Carboxy-4-methylthiazol-5(2H)-ylidene]ethyl phosphate. 1-Deoxy-D-xylulose 5-phosphate + Iminoglycine + Thiocarboxy-[sulfur-carrier protein] <=> 2-[(2R,5Z)-2-Carboxy-4-methylthiazol-5(2H)-ylidene]ethyl phosphate + Sulfur-carrier protein + 2 H2O (R10247, EC 2.8.1.10). Catalysed by thiazole synthase: Pput_4977.
5. 2-[(2R,5Z)-2-Carboxy-4-methylthiazol-5(2H)-ylidene]ethyl phosphate <=> 2-(2-Carboxy-4-methylthiazol-5-yl)ethyl phosphate. Reaction R09977. No gene is listed for this step.
6. New starting compound: Aminoimidazole ribotide <=> 4-Amino-2-methyl-5-(phosphooxymethyl)pyrimidine. Aminoimidazole ribotide + S-Adenosyl-L-methionine <=> 4-Amino-2-methyl-5-(phosphooxymethyl)pyrimidine + 5'-Deoxyadenosine + L-Methionine + Formate + CO (R03472, EC 4.1.99.17). Catalysed by phosphomethylpyrimidine synthase: Pput_4798.
7. 4-Amino-2-methyl-5-(phosphooxymethyl)pyrimidine <=> 4-Amino-5-hydroxymethyl-2-methylpyrimidine diphosphate. ATP + 4-Amino-2-methyl-5-(phosphooxymethyl)pyrimidine <=> ADP + 4-Amino-5-hydroxymethyl-2-methylpyrimidine diphosphate (R04509, EC 2.7.4.7). Catalysed by hydroxymethylpyrimidine/phosphomethylpyrimidine kinase: Pput_4658.
8. 4-Amino-5-hydroxymethyl-2-methylpyrimidine diphosphate + 2-(2-Carboxy-4-methylthiazol-5-yl)ethyl phosphate <=> Thiamin monophosphate. 4-Amino-5-hydroxymethyl-2-methylpyrimidine diphosphate + 2-(2-Carboxy-4-methylthiazol-5-yl)ethyl phosphate <=> Thiamin monophosphate + Diphosphate + CO2 (R10712, EC 2.5.1.3). Catalysed by thiamine-phosphate pyrophosphorylase: Pput_4659.
9. Thiamin monophosphate <=> Thiamin diphosphate. ATP + Thiamin monophosphate <=> ADP + Thiamin diphosphate (R00617, EC 2.7.4.16). Catalysed by thiamine-monophosphate kinase: Pput_0554.

Formaldehyde assimilation, serine pathway (module M00346, partly present):
1. Glycine <=> L-Serine. Reaction R00945 (Pput_0344, Pput_0702), as in step 4 of module M00975.
2. L-Serine <=> Hydroxypyruvate. Reaction R00588. No gene is listed for this step.
3. Hydroxypyruvate <=> D-Glycerate. D-Glycerate + NAD+ <=> Hydroxypyruvate + NADH + H+ (R01388, EC 1.1.1.29, 1.1.1.81). Catalysed by glycerate dehydrogenase: Pput_0790; glyoxylate/hydroxypyruvate/2-ketogluconate reductase: Pput_4462.
4. D-Glycerate <=> 2-Phospho-D-glycerate. D-Glycerate + ATP <=> 2-Phospho-D-glycerate + ADP (R08572, EC 2.7.1.165). Catalysed by glycerate 2-kinase: Pput_2538; glycerate 2-kinase: Pput_1569.
5. 2-Phospho-D-glycerate <=> Phosphoenolpyruvate. Reaction R00658 (Pput_1850, Pput_4165), as in step 2 of module M00003.
6. Phosphoenolpyruvate <=> Oxaloacetate. Reaction R00345 (Pput_4217), as in step 3 of module M00173.
7. Oxaloacetate <=> (S)-Malate. Reaction R00342 (Pput_0687), as in step 10 of module M00009.
8. (S)-Malate <=> L-Malyl-CoA. Reaction R01256. No gene is listed for this step.
9. L-Malyl-CoA <=> Glyoxylate. Reaction R00473. No gene is listed for this step.
10. Glyoxylate <=> Glycine. Reaction R00588. No gene is listed for this step.

De novo pyrimidine biosynthesis, glutamine (+ PRPP) => UMP (module M00051, partly present):
1. L-Glutamine <=> Carbamoyl phosphate. 2 ATP + L-Glutamine + HCO3- + H2O <=> 2 ADP + Orthophosphate + L-Glutamate + Carbamoyl phosphate (R00575, EC 6.3.5.5). Catalysed by carbamoyl-phosphate synthase large subunit: Pput_4589; carbamoyl-phosphate synthase small subunit: Pput_4590.
2. Carbamoyl phosphate <=> N-Carbamoyl-L-aspartate. Carbamoyl phosphate + L-Aspartate <=> Orthophosphate + N-Carbamoyl-L-aspartate (R01397, EC 2.1.3.2). Catalysed by aspartate carbamoyltransferase catalytic subunit: Pput_4872.
3. N-Carbamoyl-L-aspartate <=> (S)-Dihydroorotate. (S)-Dihydroorotate + H2O <=> N-Carbamoyl-L-aspartate (R01993, EC 3.5.2.3). Catalysed by dihydroorotase: Pput_1127, Pput_4873.
4. (S)-Dihydroorotate <=> Orotate. (S)-Dihydroorotate + Quinone <=> Orotate + Hydroquinone (R01868, EC 1.3.5.2). Catalysed by dihydroorotate dehydrogenase: Pput_3645.
5. Orotate + 5-Phospho-alpha-D-ribose 1-diphosphate <=> Orotidine 5'-phosphate. Orotidine 5'-phosphate + Diphosphate <=> Orotate + 5-Phospho-alpha-D-ribose 1-diphosphate (R01870, EC 2.4.2.10). Catalysed by orotate phosphoribosyltransferase: Pput_5199.
6. Orotidine 5'-phosphate <=> UMP. Orotidine 5'-phosphate <=> UMP + CO2 (R00965, EC 4.1.1.23). Catalysed by orotidine-5'-phosphate decarboxylase: Pput_3896.

Trehalose biosynthesis, D-glucose-1P => trehalose (module M00565, partly present):
1. D-Glucose 1-phosphate <=> ADP-glucose. Reaction R00948. No gene is listed for this step.
2. ADP-glucose <=> Amylose. ADP-glucose + Amylose <=> ADP + Amylose (R02421, EC 2.4.1.21). Catalysed by starch synthase: Pput_1793.
3. Amylose <=> Starch (R02110, EC 2.4.1.18). Catalysed by 1,4-alpha-glucan branching enzyme: Pput_1785.
4. Starch <=> Maltodextrin. Starch + n H2O <=> (n+1) Maltodextrin (R11261, EC 3.2.1.68). Catalysed by isoamylase: Pput_1788.
5. Maltodextrin <=> 1-alpha-D-[(1->4)-alpha-D-Glucosyl](n-1)-alpha-D-glucopyranoside (R01824, EC 5.4.99.15). Catalysed by (1->4)-alpha-D-glucan 1-alpha-D-glucosylmutase: Pput_1790.
6. 1-alpha-D-[(1->4)-alpha-D-Glucosyl](n-1)-alpha-D-glucopyranoside <=> alpha,alpha-Trehalose. 1-alpha-D-[(1->4)-alpha-D-Glucosyl](n-1)-alpha-D-glucopyranoside + H2O <=> alpha,alpha-Trehalose + Maltodextrin (R11256, EC 3.2.1.141). Catalysed by maltooligosyltrehalose trehalohydrolase: Pput_1792.

ADP-LDmanHep biosynthesis, sedoheptulose-7P => ADP-LDmanHep (module M00064, partly present):
1. Sedoheptulose 7-phosphate <=> D-glycero-beta-D-manno-Heptose 7-phosphate (R05645, EC 5.3.1.28). Catalysed by D-sedoheptulose 7-phosphate isomerase: Pput_4401.
2. D-glycero-beta-D-manno-Heptose 7-phosphate <=> D-glycero-beta-D-manno-Heptose 1,7-bisphosphate. ATP + D-glycero-beta-D-manno-Heptose 7-phosphate <=> ADP + D-glycero-beta-D-manno-Heptose 1,7-bisphosphate (R05646, EC 2.7.1.167). Catalysed by D-beta-D-heptose 7-phosphate kinase / D-beta-D-heptose 1-phosphate adenosyltransferase: Pput_4806.
3. D-glycero-beta-D-manno-Heptose 1,7-bisphosphate <=> D-glycero-beta-D-manno-Heptose 1-phosphate. D-glycero-beta-D-manno-Heptose 1,7-bisphosphate + H2O <=> D-glycero-beta-D-manno-Heptose 1-phosphate + Orthophosphate (R05647, EC 3.1.3.82). Catalysed by D-glycero-D-manno-heptose 1,7-bisphosphate phosphatase: Pput_0075.
